Metabolite Repair in an organism or community that the file does not name
Subsystem of AA6 (Toepfer-Lab/C7-maize-syncom), a genome-scale metabolic model of an organism or community that the file does not name. It holds 6 reactions and 1 gene.
The model file names no subsystems; reactions are grouped by the subsystem or pathway that their identifiers have in BiGG, VMH, KEGG or MetaCyc, so a group may be only a fragment of its pathway.

1. NADH hydratase
   H2O + NADH -> (R)-NADHX  (cytosol)
   Genes: none (spontaneous)

2. NADHX epimerase
   Adenosine 5'-(3-{5-[(2S)-5-carbamoyl-2-hydroxy-3,4-dihydropyridin-1-yl]-5-deoxy-?-D-ribofuranosyl} dihydrogen diphosphate) <-> (R)-NADHX  (cytosol)
   Genes: WP_079215054.1

3. NADHX dehydratase
   ADP + Adenosine 5'-(3-{5-[(2S)-5-carbamoyl-2-hydroxy-3,4-dihydropyridin-1-yl]-5-deoxy-?-D-ribofuranosyl} dihydrogen diphosphate) -> AMP + H+ + NADH + Phosphate  (cytosol)
   Genes: WP_079215054.1

4. NADPH hydratase
   H2O + NADPH -> (R)-NADPHX  (cytosol)
   Genes: none (spontaneous)

5. NADPHX epimerase
   (R)-NADPHX <-> (S)-NADPHX  (cytosol)
   Genes: WP_079215054.1

6. NADPHX dehydratase
   ADP + (S)-NADPHX -> AMP + H+ + NADPH + Phosphate  (cytosol)
   Genes: WP_079215054.1